Organism: Homo sapiens
Category: Metabolic

Reactions:
1. NADH + Dihydroxyacetone phosphate + Hydrogen Ion => NAD + Glycerol 3-phosphate; catalysed by Glycerol-3-phosphate dehydrogenase [NAD(+)], cytoplasmic (GPD1)
2. Heneicosanoyl-CoA + Glycerol 3-phosphate => Coenzyme A + LPA(21:0/0:0); catalysed by Glycerol-3-phosphate acyltransferase 1, mitochondrial (GPAM)
3. LPA(21:0/0:0) + Octanoyl-CoA => Coenzyme A + PA(21:0/8:0); catalysed by 1-acyl-sn-glycerol-3-phosphate acyltransferase alpha (AGPAT1)
4. Water + PA(21:0/8:0) => DG(21:0/8:0/0:0) + Phosphate; catalysed by Phosphatidate phosphatase LPIN1 (LPIN1)
5. DG(21:0/8:0/0:0) + Isoheneicosanoyl-CoA => Coenzyme A + TG(21:0/8:0/i-21:0); catalysed by Diacylglycerol O-acyltransferase 1 (DGAT1)

Linked pathways:
Glycolysis via Dihydroxyacetone phosphate

Proteins:
Glycerol-3-phosphate acyltransferase 1, mitochondrial (GPAM, Q9HCL2); Glycerol-3-phosphate dehydrogenase [NAD(+)], cytoplasmic (GPD1, P21695); 1-acyl-sn-glycerol-3-phosphate acyltransferase alpha (AGPAT1, Q99943); Diacylglycerol O-acyltransferase 1 (DGAT1, O75907); Phosphatidate phosphatase LPIN1 (LPIN1, Q14693)

Metabolites:
Coenzyme A; DG(21:0/8:0/0:0); Dihydroxyacetone phosphate; Glycerol 3-phosphate; Heneicosanoyl-CoA; Hydrogen Ion; Isoheneicosanoyl-CoA; LPA(21:0/0:0); NAD; NADH; Octanoyl-CoA; PA(21:0/8:0); Phosphate; TG(21:0/8:0/i-21:0); Water

Summary:
A triglyceride (TG, triacylglycerol, TAG, or triacylglyceride) is an ester derived from glycerol and three fatty acids. Triglycerides are the main constituents of body fat in humans and other animals, as well as vegetable fat. They are also present in the blood to enable the bidirectional transference of adipose fat and blood glucose from the liver, and are a major component of human skin oils. (Wikipedia) De novo biosynthesis of triglycerides is also known as the phosphatidic acid pathway, and it is mainly associated with the liver and adipose tissue. All membrane-localized enzymes are coloured dark green in the image. First, dihydroxyacetone phosphate (or glycerone phosphate) from glycolysis is used by the cytosolic enzyme glycerol-3-phosphate dehydrogenase [NAD(+)] to synthesize sn-glycerol 3-phosphate. Second, the mitochondrial outer membrane enzyme glycerol-3-phosphate acyltransferase esterifies an acyl-group to the sn-1 position of sn-glycerol 3-phosphate to form 1-acyl-sn-glycerol 3-phosphate (lysophosphatidic acid or LPA). The next three steps are localized to the endoplasmic reticulum membrane. The enzyme 1-acyl-sn-glycerol-3-phosphate acyltransferase converts LPA into phosphatidic acid (1,2-diacyl-sn-glycerol 3-phosphate) by esterifying an acyl-group to the sn-2 position of the glycerol backbone. Next, magnesium-dependent phosphatidate phosphatase catalyzes the conversion of phosphatidic acid into diacylglycerol. Last, the enzyme diacylglycerol O-acyltransferase synthesizes triacylglycerol from diacylglycerol and a fatty acyl-CoA.

References:
PMID 18238778, PMID 21873652, PMID 16214399, PMID 8944226, PMID 24549054, PMID 7772607, PMID 14702039, PMID 17974005

Pathway: De Novo Triacylglycerol Biosynthesis TG(21:0/8:0/i-21:0) (SMP0035515, PW036417)